One subsystem of 2025-01-21-gap-filled-all-independent (C-CoMP-STC/GEM-mit1002), a genome-scale metabolic model of an organism or community that the file does not name: 7 reactions and 7 genes.
The model file names no subsystems; reactions are grouped by the subsystem or pathway that their identifiers have in BiGG, VMH, KEGG or MetaCyc, so a group may be only a fragment of its pathway.

- NADP + Isocitrate → NADPH + CO2 + 2-Oxoglutarate in the cytosol. Isocitrate:NADP+ oxidoreductase (decarboxylating) (EC 1.1.1.42), no gene assigned. Closed in the default model.
- ATP + Glycine + gamma-Glutamylcysteine → ADP + Phosphate + GSH + H+ in the cytosol. gamma-L-Glutamyl-L-cysteine:glycine ligase (ADP-forming) (EC 6.3.2.3), encoded by 2952_gene and 136_gene.
- H2O2 + 2 GSH → 2 H2O + Oxidized glutathione in the cytosol. Glutathione:hydrogen-peroxide oxidoreductase (EC 1.11.1.9), encoded by 2177_gene.
- NADP + 2 GSH ⇌ NADPH + H+ + Oxidized glutathione in the cytosol. glutathione:NADP+ oxidoreductase (EC 1.6.4.2, 1.8.1.7), encoded by 3519_gene.
- H2O + GSH ⇌ L-Glutamate + Cys-Gly in the cytosol. glutathione gamma-glutamylaminopeptidase (EC 3.4.19.13, 2.3.2.2), encoded by 402_gene.
- ATP + L-Glutamate + L-Cysteine → ADP + Phosphate + H+ + gamma-Glutamylcysteine in the cytosol. L-Glutamate:L-cysteine gamma-ligase (ADP-forming) (EC 6.3.2.2), encoded by 1187_gene.
- H2O + Cys-Gly ⇌ Glycine + L-Cysteine in the cytosol. L-cysteinylglycine dipeptidase (EC 3.4.11.1, 3.4.13.18, 3.4.11.23, 3.4.11.2, 3.4.13.-), encoded by 3178_gene.

Subsystem: Glutathione metabolism